Pentose and glucuronate interconversions in Streptococcus pneumoniae (strain ST556)
Subsystem of Path2Models BMID000000142263, a genome-scale metabolic model of Streptococcus pneumoniae (strain ST556). It holds 9 reactions and 8 genes.
The model assigns no subsystems; reactions are grouped by the KEGG pathway of their KEGG reaction, so a group may be only a fragment of its pathway. Arrows are two-way because the pipeline did not curate directions.

1. D-Ribulose-5-phosphate 3-epimerase, EC 5.1.3.1
   D-xylulose 5-phosphate(2-) <=> D-ribulose 5-phosphate(2-)  (intracellular)
   Genes: MYY_1904

2. D-Ribitol-5-phosphate:NAD+ 2-oxidoreductase, EC 1.1.1.137
   H(+) + NADH(2-) + D-ribulose 5-phosphate(2-) <=> D-ribitol 5-phosphate(2-) + NAD(+)  (intracellular)
   Genes: MYY_0970

3. D-Ribitol-5-phosphate:NADP+ 2-oxidoreductase, EC 1.1.1.137
   H(+) + D-ribulose 5-phosphate(2-) + NADPH <=> D-ribitol 5-phosphate(2-) + NADP(+)  (intracellular)
   Genes: MYY_0970

4. UDP-glucose:NAD+ 6-oxidoreductase, EC 1.1.1.22
   H2O + UDP-D-glucose(2-) + 2 NAD(+) <=> 3 H(+) + 2 NADH(2-) + UDP-alpha-D-glucuronate(3-)  (intracellular)
   Genes: MYY_0221

5. 3-dehydro-L-gulonate-6-phosphate carboxy-lyase, EC 4.1.1.85
   H(+) + 3-dehydro-L-gulonate 6-phosphate <=> L-xylulose 5-phosphate(2-) + CO(2)  (intracellular)
   Genes: MYY_1955

6. L-ribulose-5-phosphate 3-epimerase, EC 5.-.-.-, 5.1.3.1, 5.1.3.22
   L-xylulose 5-phosphate(2-) <=> L-ribulose 5-phosphate(2-)  (intracellular)
   Genes: MYY_1954

7. L-ribulose-5-phosphate 4-epimerase, EC 5.1.3.4
   D-xylulose 5-phosphate(2-) <=> L-ribulose 5-phosphate(2-)  (intracellular)
   Genes: MYY_1953

8. UTP:alpha-D-glucose-1-phosphate uridylyltransferase, EC 2.7.7.9
   H(+) + diphosphate(3-) + UDP-D-glucose(2-) <=> H(+) + UTP (3-) + alpha-D-glucose 1-phosphate(2-)  (intracellular)
   Genes: MYY_2011

9. ATP:L-xylulose 1-phosphotransferase, EC 2.7.1.5
   ATP + L-Xylulose <=> ADP + L-Xylulose 1-phosphate  (intracellular)
   Genes: MYY_2087